Gut microbiome atlas model msp_0242: Nicotinate and nicotinamide metabolism
Organism: Anaerotignum lactatifermentans (metagenomic species pangenome msp_0242)
17 reactions.
The model file names no subsystems; reactions are grouped by the subsystem or pathway that their identifiers have in BiGG, VMH, KEGG or MetaCyc, so a group may be only a fragment of its pathway.

reaction | equation | compartment | EC | gene rule | PMID
rxn00076: NAD+ phosphohydrolase | H2O + NAD → AMP + Nicotinamide ribonucleotide | cytosol | 3.6.1.22, 3.6.1.9 | - | -
rxn00105: ATP:nicotinamide-nucleotide adenylyltransferase | ATP + Nicotinamide ribonucleotide ⇌ NAD + PPi | cytosol | 2.7.7.1, 2.7.7.18 | - | -
rxn01669: Nicotinamide-D-ribonucleotide amidohydrolase | H2O + Nicotinamide ribonucleotide → NH3 + Nicotinate ribonucleotide | cytosol | 3.5.1.42 | - | -
rxn01265: Nicotinate D-ribonucleotide:pyrophosphate phosphoribosyltransferase | PPi + Nicotinate ribonucleotide ⇌ H+ + PRPP + Niacin | cytosol | 2.4.2.11 | - | -
rxn02402: Nicotinate-nucleotide:pyrophosphate phosphoribosyltransferase | CO2 + PPi + Nicotinate ribonucleotide ⇌ 2 H+ + PRPP + Quinolinate | cytosol | 2.4.2.19 | - | -
rxn01647: Nicotinate D-ribonucleoside:orthophosphate ribosyltransferase | Phosphate + Nicotinate D-ribonucleoside ⇌ Niacin + Ribose 1-phosphate | cytosol | 2.4.2.1 | - | -
rxn01646: N-Ribosylnicotinamide:orthophosphate ribosyltransferase | Phosphate + N-Ribosylnicotinamide ⇌ Nicotinamide + Ribose 1-phosphate | cytosol | 2.4.2.1 | - | -
rxn00938: Nicotinamide amidohydrolase | H2O + Nicotinamide → NH3 + Niacin | cytosol | 3.5.1.19 | - | -
rxn02155: ATP:nicotinamide-nucleotide adenylyltransferase | ATP + Nicotinate ribonucleotide ⇌ PPi + Deamido-NAD | cytosol | 2.7.7.1, 2.7.7.18 | - | -
rxn00190: Deamido-NAD+:L-glutamine amido-ligase (AMP-forming) | H2O + ATP + L-Glutamine + Deamido-NAD → NAD + PPi + AMP + L-Glutamate | cytosol | 6.3.5.1 | - | -
rxn02154: Deamino-NAD+ nucleotidohydrolase | H2O + Deamido-NAD → AMP + Nicotinate ribonucleotide | cytosol | 3.6.1.9, 3.6.1.22 | - | -
rxn02400: Nicotinate D-ribonucleotide phosphohydrolase | H2O + Nicotinate ribonucleotide → Phosphate + H+ + Nicotinate D-ribonucleoside | cytosol | 3.1.3.5 | - | -
rxn01670: Nicotinamide ribonucleotide phosphohydrolase | H2O + Nicotinamide ribonucleotide → Phosphate + H+ + N-Ribosylnicotinamide | cytosol | 3.1.3.5 | - | -
rxn00942: N-Ribosylnicotinamide ribohydrolase | H2O + N-Ribosylnicotinamide → H+ + D-Ribose + Nicotinamide | cytosol | 3.2.2.1 | - | -
rxn00077: ATP:NAD+ 2'-phosphotransferase | ATP + NAD → NADP + ADP | cytosol | 2.7.1.23 | - | -
rxn00338: L-aspartate oxidase | O2 + L-Aspartate → H2O2 + H+ + Iminoaspartate | cytosol | 1.4.3.16 | - | -
rxn02523: Pyrazinamidase | H2O + Maleamate → NH3 + Maleate | cytosol | 3.5.1.- | - | -